Organism: Homo sapiens
Category: Metabolic

Description:
A triglyceride (TG, triacylglycerol, TAG, or triacylglyceride) is an ester derived from glycerol and three fatty acids. Triglycerides are the main constituents of body fat in humans and other animals, as well as vegetable fat. They are also present in the blood to enable the bidirectional transference of adipose fat and blood glucose from the liver, and are a major component of human skin oils. (Wikipedia) De novo biosynthesis of triglycerides is also known as the phosphatidic acid pathway, and it is mainly associated with the liver and adipose tissue. All membrane-localized enzymes are coloured dark green in the image. First, dihydroxyacetone phosphate (or glycerone phosphate) from glycolysis is used by the cytosolic enzyme glycerol-3-phosphate dehydrogenase [NAD(+)] to synthesize sn-glycerol 3-phosphate. Second, the mitochondrial outer membrane enzyme glycerol-3-phosphate acyltransferase esterifies an acyl-group to the sn-1 position of sn-glycerol 3-phosphate to form 1-acyl-sn-glycerol 3-phosphate (lysophosphatidic acid or LPA). The next three steps are localized to the endoplasmic reticulum membrane. The enzyme 1-acyl-sn-glycerol-3-phosphate acyltransferase converts LPA into phosphatidic acid (1,2-diacyl-sn-glycerol 3-phosphate) by esterifying an acyl-group to the sn-2 position of the glycerol backbone. Next, magnesium-dependent phosphatidate phosphatase catalyzes the conversion of phosphatidic acid into diacylglycerol. Last, the enzyme diacylglycerol O-acyltransferase synthesizes triacylglycerol from diacylglycerol and a fatty acyl-CoA.

Reactions:
1. NADH + Dihydroxyacetone phosphate + Hydrogen Ion => NAD + Glycerol 3-phosphate; catalyst: Glycerol-3-phosphate dehydrogenase [NAD(+)], cytoplasmic (GPD1)
2. Oleoyl-CoA + Glycerol 3-phosphate => Coenzyme A + LPA(18:1(9Z)/0:0); catalyst: Glycerol-3-phosphate acyltransferase 1, mitochondrial (GPAM)
3. LPA(18:1(9Z)/0:0) + Eicosadienoyl-CoA => Coenzyme A + PA(18:1(9Z)/20:2(11Z,14Z)); catalyst: 1-acyl-sn-glycerol-3-phosphate acyltransferase alpha (AGPAT1)
4. Water + PA(18:1(9Z)/20:2(11Z,14Z)) => DG(18:1(9Z)/20:2(11Z,14Z)/0:0) + Phosphate; catalyst: Phosphatidate phosphatase LPIN1 (LPIN1)
5. Osbondoyl-CoA + DG(18:1(9Z)/20:2(11Z,14Z)/0:0) => Coenzyme A + TG(18:1(9Z)/20:2(11Z,14Z)/22:5(4Z,7Z,10Z,13Z,16Z)); catalyst: Diacylglycerol O-acyltransferase 1 (DGAT1)

Linked pathways:
Glycolysis via Dihydroxyacetone phosphate

Proteins:
Glycerol-3-phosphate acyltransferase 1, mitochondrial (GPAM, Q9HCL2); Glycerol-3-phosphate dehydrogenase [NAD(+)], cytoplasmic (GPD1, P21695); 1-acyl-sn-glycerol-3-phosphate acyltransferase alpha (AGPAT1, Q99943); Diacylglycerol O-acyltransferase 1 (DGAT1, O75907); Phosphatidate phosphatase LPIN1 (LPIN1, Q14693)

Metabolites:
Coenzyme A; DG(18:1(9Z)/20:2(11Z,14Z)/0:0); Dihydroxyacetone phosphate; Eicosadienoyl-CoA; Glycerol 3-phosphate; Hydrogen Ion; LPA(18:1(9Z)/0:0); NAD; NADH; Oleoyl-CoA; Osbondoyl-CoA; PA(18:1(9Z)/20:2(11Z,14Z)); Phosphate; TG(18:1(9Z)/20:2(11Z,14Z)/22:5(4Z,7Z,10Z,13Z,16Z)); Water

References:
PMID 18238778, PMID 21873652, PMID 16214399, PMID 8944226, PMID 24549054, PMID 7772607, PMID 14702039, PMID 17974005

Pathway: De Novo Triacylglycerol Biosynthesis TG(18:1(9Z)/20:2(11Z,14Z)/22:5(4Z,7Z,10Z,13Z,16Z)) (SMP0033173, PW034075)